Cardiolipin Biosynthesis CL(14:0/22:6(4Z,7Z,10Z,13Z,16Z,19Z)/20:4(5Z,8Z,11Z,14Z)/14:0) (SMP0661976)

Organism: Rattus norvegicus
Category: Metabolite Pathway / Metabolic
Propagated by homology from S

Description
Cardiolipin (CL) is an important component of the inner mitochondrial membrane where it constitutes about 20% of the total lipid composition. It is essential for the optimal function of numerous enzymes that are involved in mitochondrial energy metabolism (Wikipedia). Cardiolipin biosynthesis occurs mainly in the mitochondria, but there also exists an alternative synthesis route for CDP-diacylglycerol that takes place in the endoplasmic reticulum. This second route may supplement this pathway. All membrane-localized enzymes are coloured dark green in the image. First, dihydroxyacetone phosphate (or glycerone phosphate) from glycolysis is used by the cytosolic enzyme glycerol-3-phosphate dehydrogenase [NAD(+)] to synthesize sn-glycerol 3-phosphate. Second, the mitochondrial outer membrane enzyme glycerol-3-phosphate acyltransferase esterifies an acyl-group to the sn-1 position of sn-glycerol 3-phosphate to form 1-acyl-sn-glycerol 3-phosphate (lysophosphatidic acid or LPA). Third, the enzyme 1-acyl-sn-glycerol-3-phosphate acyltransferase converts LPA into phosphatidic acid (PA or 1,2-diacyl-sn-glycerol 3-phosphate) by esterifying an acyl-group to the sn-2 position of the glycerol backbone. PA is then transferred to the inner mitochondrial membrane to continue cardiolipin synthesis. Fourth, magnesium-dependent phosphatidate cytidylyltransferase catalyzes the conversion of PA into CDP-diacylglycerol. Fifth, CDP-diacylglycerol--glycerol-3-phosphate 3-phosphatidyltransferase synthesizes phosphatidylglycerophosphate (PGP). Sixth, phosphatidylglycerophosphatase and protein-tyrosine phosphatase dephosphorylates PGP to form phosphatidylglycerol (PG). Last, cardiolipin synthase catalyzes the synthesis of cardiolipin by transferring a phosphatidyl group from a second CDP-diacylglycerol to PG. It requires a divalent metal cation cofactor.

References
PMID 15057822, PMID 22673903, PMID 15489334, PMID 15632090